One subsystem of AGORA 1.03 Ruminococcus lactaris ATCC 29176, a genome-scale metabolic model of Ruminococcus lactaris ATCC 29176: 15 reactions and 9 genes.

reaction | equation | compartment | EC | gene rule | PMID
L-aspartate oxidase | L-aspartate(1-) + H2O + O2 -> Hydrogen peroxide + Ammonium + Oxaloacetate | cytosol | 1.4.3.16, 1.4.3.2 | 471875.6.peg.1126 | -
L-aspartate oxidase | L-aspartate(1-) + Fumarate -> H+ + Iminoaspartate + Succinate | cytosol | 1.5.99 | - | -
quinolinate synthase | Dihydroxyacetone phosphate + Iminoaspartate -> 2 H2O + phosphate + quinolinate(2-) | cytosol | 2.5.1.72 | 471875.6.peg.1127 | -
Nicotinate-Nucleotide Diphosphorylase (Carboxylating) | 2 H+ + 5-Phospho-alpha-D-ribose 1-diphosphate + quinolinate(2-) -> CO2 + Nicotinate D-ribonucleotide + Diphosphate | cytosol | 2.4.2.19 | 471875.6.peg.1125 | -
Nicotinate-Nucleotide Adenylyltransferase | ATP + H+ + Nicotinate D-ribonucleotide -> Deamino-NAD+ + Diphosphate | cytosol | 2.7.7.1, 2.7.7.18 | 471875.6.peg.939 | -
NAD synthase (nh3) | ATP + Deamino-NAD+ + Ammonium -> AMP + H+ + NAD+ + Diphosphate | cytosol | 6.3.1.5, 6.3.5.1 | 471875.6.peg.2339 | -
NAD Synthase (Glutamine-Hydrolysing) | ATP + Deamino-NAD+ + L-glutamine + H2O -> AMP + L-glutamate(1-) + H+ + NAD+ + Diphosphate | cytosol | 6.3.5.1 | 471875.6.peg.2339 | -
Nicotinate-nucleotide dimethylbenzimidazole phosphoribosyltransferase | 5,6-Dimethylbenzimidazole + Nicotinate D-ribonucleotide -> N1-(5-Phospho-alpha-D-ribosyl)-5,6-dimethylbenzimidazole + H+ + Nicotinate | cytosol | 2.4.2.21 | 471875.6.peg.1229 | -
NAPRTase | H+ + Nicotinate + 5-Phospho-alpha-D-ribose 1-diphosphate -> Nicotinate D-ribonucleotide + Diphosphate | cytosol | 2.4.2.11 | 471875.6.peg.393 | -
nucleotide phosphatase | H+ + Nicotinate + alpha-D-Ribose 1-phosphate <-> Nicotinate D-ribonucleoside + phosphate | cytosol | 2.4.2.1 | 471875.6.peg.1868 | -
L-aspartate oxidase | L-aspartate(1-) + O2 -> Hydrogen peroxide + H+ + Iminoaspartate | cytosol | 1.4.3.16 | 471875.6.peg.1126 | -
L-aspartate oxidase | L-aspartate(1-) + FMN -> Reduced FMN + H+ + Iminoaspartate | cytosol | - | 471875.6.peg.1126 | -
NAD Kinase | ATP + NAD+ -> ADP + H+ + NADP+ | cytosol | 2.7.1.23 | 471875.6.peg.1004 | -
NAD kinase (dTTP) | dTTP + NAD+ -> dTDP + H+ + NADP+ | cytosol | 2.7.1.23 | 471875.6.peg.1004 | -
Purine-Nucleoside Phosphorylase | phosphate + N-Ribosylnicotinamide <-> H+ + Nicotinamide + alpha-D-Ribose 1-phosphate | cytosol | 2.4.2, 2.4.2.1 | 471875.6.peg.1868 | -

Subsystem: NAD metabolism